One subsystem of AGORA2 Bacteroides ovatus ATCC 8483, a genome-scale metabolic model of Bacteroides ovatus ATCC 8483, version 2.01: 11 reactions and 14 genes.

1. 4-amino-5-hydroxymethyl-2-methylpyrimidine synthetase
   5-amino-1-(5-phospho-D-ribosyl)imidazole + H2O -> 4-Amino-5-hydroxymethyl-2-methylpyrimidine + glycolaldehyde + 0.5 O2 + phosphate  (cytosol)
   Genes: 411476.11.peg.113
   MetaNetX MNXR80464

2. hydroxymethylpyrimidine kinase (ATP), EC 2.7.1.49
   4-Amino-5-hydroxymethyl-2-methylpyrimidine + ATP -> 4-Amino-2-methyl-5-phosphomethylpyrimidine + ADP + H+  (cytosol)
   Genes: 411476.11.peg.263
   MetaNetX MNXR2985

3. phosphomethylpyrimidine kinase, EC 2.7.4.7
   4-Amino-2-methyl-5-phosphomethylpyrimidine + ATP -> 2-Methyl-4-amino-5-hydroxymethylpyrimidine diphosphate + ADP  (cytosol)
   Genes: 411476.11.263_18.peg
   MetaNetX MNXR69768

4. thiamine-phosphate diphosphorylase, EC 2.5.1.3
   2-Methyl-4-amino-5-hydroxymethylpyrimidine diphosphate + 4-Methyl-5-(2-phosphoethyl)-thiazole + H+ -> Diphosphate + Thiamin monophosphate  (cytosol)
   Genes: 411476.11.peg.110 or 411476.11.peg.115
   MetaNetX MNXR55960

5. thiamine-phosphate kinase, EC 2.7.4.16
   ATP + Thiamin monophosphate -> ADP + Thiamine diphosphate  (cytosol)
   Genes: 411476.11.peg.2477

6. Thiamine-phosphate diphosphorylase
   2-Methyl-4-amino-5-hydroxymethylpyrimidine diphosphate + 4-Methyl-5-[2-(phosphonooxy)ethyl]-1,3-thiazole-2-carboxylate + 2 H+ <-> CO2 + Diphosphate + Thiamin monophosphate  (cytosol)
   Genes: 411476.11.115_5.peg

7. 4-amino-2-methyl-5-phosphomethylpyrimidine synthetase
   5-amino-1-(5-phospho-D-ribosyl)imidazole + H2O + NAD+ -> 4-Amino-2-methyl-5-phosphomethylpyrimidine + 2 Formate + 3 H+ + NADH  (cytosol)
   Genes: 411476.11.peg.113
   MetaNetX MNXR68362

8. 4-amino-2-methyl-5-phosphomethylpyrimidine synthetase
   5-amino-1-(5-phospho-D-ribosyl)imidazole + S-Adenosyl-L-methionine -> 4-Amino-2-methyl-5-phosphomethylpyrimidine + carbon monoxide + 5-Deoxyadenosine + Formate + 2 H+ + L-methionine  (cytosol)
   Genes: 411476.11.113_16.peg

9. Thiazole synthase
   1-deoxy-D-xylulose 5-phosphate + Iminoglycine + Thiocarboxy-[ThiS protein] <-> 2-[(2R,5Z)-2-Carboxy-4-methylthiazol-5(2H)-ylidene]ethyl phosphate + 2 H2O + H+ + [ThiS protein]  (cytosol)
   Genes: 411476.11.114.peg

10. thiazole phosphate synthesis
   ATP + L-cysteine + 1-deoxy-D-xylulose 5-phosphate + L-tyrosine -> 4-Hydroxy-benzyl alcohol + 4-Methyl-5-(2-phosphoethyl)-thiazole + L-alanine + AMP + CO2 + H2O + H+ + Diphosphate  (cytosol)
   Genes: 411476.11.peg.111 and 411476.11.peg.112 and 411476.11.peg.114 and 411476.11.peg.116
   MetaNetX MNXR69971

11. Thiamin Pyrophosphokinase (Ec 2.7.6.2)
   ATP + Thiamin -> AMP + H+ + Thiamine diphosphate  (cytosol)
   Genes: 411476.11.peg.2538
   KEGG R00619; MetaNetX MNXR104886

Genes: 411476.11.peg.113, 411476.11.113_16.peg, 411476.11.114.peg, 411476.11.peg.263, 411476.11.263_18.peg, 411476.11.peg.111, 411476.11.peg.112, 411476.11.peg.114, 411476.11.peg.116, 411476.11.peg.2538, 411476.11.peg.2477, 411476.11.peg.110, 411476.11.peg.115, 411476.11.115_5.peg

Subsystem: Thiamine metabolism